Cardiolipin Biosynthesis CL(8:0/a-17:0/i-17:0/i-20:0) (SMP0365953)

Organism: Homo sapiens
Category: Metabolite Pathway / Metabolic

Description:
Cardiolipin (CL) is an important component of the inner mitochondrial membrane where it constitutes about 20% of the total lipid composition. It is essential for the optimal function of numerous enzymes that are involved in mitochondrial energy metabolism (Wikipedia). Cardiolipin biosynthesis occurs mainly in the mitochondria, but there also exists an alternative synthesis route for CDP-diacylglycerol that takes place in the endoplasmic reticulum. This second route may supplement this pathway. All membrane-localized enzymes are coloured dark green in the image. First, dihydroxyacetone phosphate (or glycerone phosphate) from glycolysis is used by the cytosolic enzyme glycerol-3-phosphate dehydrogenase [NAD(+)] to synthesize sn-glycerol 3-phosphate. Second, the mitochondrial outer membrane enzyme glycerol-3-phosphate acyltransferase esterifies an acyl-group to the sn-1 position of sn-glycerol 3-phosphate to form 1-acyl-sn-glycerol 3-phosphate (lysophosphatidic acid or LPA). Third, the enzyme 1-acyl-sn-glycerol-3-phosphate acyltransferase converts LPA into phosphatidic acid (PA or 1,2-diacyl-sn-glycerol 3-phosphate) by esterifying an acyl-group to the sn-2 position of the glycerol backbone. PA is then transferred to the inner mitochondrial membrane to continue cardiolipin synthesis. Fourth, magnesium-dependent phosphatidate cytidylyltransferase catalyzes the conversion of PA into CDP-diacylglycerol. Fifth, CDP-diacylglycerol--glycerol-3-phosphate 3-phosphatidyltransferase synthesizes phosphatidylglycerophosphate (PGP). Sixth, phosphatidylglycerophosphatase and protein-tyrosine phosphatase dephosphorylates PGP to form phosphatidylglycerol (PG). Last, cardiolipin synthase catalyzes the synthesis of cardiolipin by transferring a phosphatidyl group from a second CDP-diacylglycerol to PG. It requires a divalent metal cation cofactor.

Proteins:
Glycerol-3-phosphate dehydrogenase [NAD(+)], cytoplasmic (GPD1, P21695); 1-Acyl-sn-glycerol-3-phosphate acyltransferase epsilon (AGPAT5, Q9NUQ2); Phosphatidate cytidylyltransferase 2 (CDS2, O95674); CDP-diacylglycerol--glycerol-3-phosphate 3-phosphatidyltransferase, mitochondrial (PGS1, Q32NB8); Phosphatidylglycerophosphatase and protein-tyrosine phosphatase 1 (PTPMT1, Q8WUK0); Cardiolipin synthase (CRLS1, Q9UJA2); Glycerol-3-phosphate acyltransferase

Genes in the diagram:
GPAM

Metabolites:
Anteisoheptadecanoyl-CoA; CDP-DG(i-17:0/i-20:0); Coenzyme A; Cytidine monophosphate; Cytidine triphosphate; Dihydroxyacetone phosphate; Glycerol 3-phosphate; Hydrogen Ion; LysoPA(8:0/0:0); NAD; NADH; Octanoyl-CoA; PA(8:0/a-17:0); PG(16:0/16:0); Phosphate; Pyrophosphate; Water

Reactions among these elements:
1. Dihydroxyacetone phosphate + NADH => Glycerol 3-phosphate + NAD; enzyme: Glycerol-3-phosphate dehydrogenase [NAD(+)], cytoplasmic (GPD1)
2. Octanoyl-CoA + Glycerol 3-phosphate => Coenzyme A + LysoPA(8:0/0:0); enzyme: Glycerol-3-phosphate acyltransferase (GPAM)
3. LysoPA(8:0/0:0) + Anteisoheptadecanoyl-CoA => Coenzyme A + PA(8:0/a-17:0); enzyme: 1-Acyl-sn-glycerol-3-phosphate acyltransferase epsilon

References:
PMID 16678169, PMID 21173190, PMID 22409430, PMID 16460752, PMID 24549054, PMID 7772607, PMID 14702039, PMID 17974005